Ribosome - Staphylococcus aureus subsp. aureus M013 (CA-MRSA)
KEGG pathway suu03010
Organism: Staphylococcus aureus subsp. aureus M013 (CA-MRSA) (Prokaryotes > Bacteria > Bacilli > Staphylococcus)
Projected from a reference pathway through KEGG orthologs, so not all of it need apply to this organism.
Only part of this genome's gene assignments is listed here.
Class: Genetic Information Processing > Translation

Genes:
- M013TW_2018: 16S ribosomal RNA [K01977]
- rplK (M013TW_0522): large subunit ribosomal protein L11 [K02867]
- rplM (M013TW_2178): large subunit ribosomal protein L13 [K02871]
- rplN (M013TW_2199): large subunit ribosomal protein L14 [K02874]
- M013TW_2191: 50S ribosomal protein L15 [K02876]
- rplP (M013TW_2202): large subunit ribosomal protein L16 [K02878]
- rplT (M013TW_1692): large subunit ribosomal protein L20 [K02887]
- rplU (M013TW_1667): large subunit ribosomal protein L21 [K02888]
- M013TW_0473: 50S ribosomal protein L25 [K02897]
- rpmD (M013TW_2192): large subunit ribosomal protein L30 [K02907]
- rpmG (M013TW_0519): large subunit ribosomal protein L33 [K02913]
- rpmG (M013TW_1283): large subunit ribosomal protein L33 [K02913]
- rpmG (M013TW_1566): large subunit ribosomal protein L33 [K02913]
- rpmI (M013TW_1693): large subunit ribosomal protein L35 [K02916]
- rpmJ (M013TW_2187): large subunit ribosomal protein L36 [K02919]
- rplD (M013TW_2208): large subunit ribosomal protein L4 [K02926]
- rplE (M013TW_2197): large subunit ribosomal protein L5 [K02931]
- rpsA (M013TW_1423): small subunit ribosomal protein S1 [K02945]
- rpsJ (M013TW_2210): small subunit ribosomal protein S10 [K02946]
- rpsK (M013TW_2185): small subunit ribosomal protein S11 [K02948]
- rpsM (M013TW_2186): small subunit ribosomal protein S13 [K02952]
- rpsN (M013TW_1284): 30S ribosomal protein S14 [K02954]
- rpsO (M013TW_1213): small subunit ribosomal protein S15 [K02956]
- rpsP (M013TW_1176): small subunit ribosomal protein S16 [K02959]
- rpsQ (M013TW_2200): small subunit ribosomal protein S17 [K02961]
- rpsR (M013TW_0347): small subunit ribosomal protein S18 [K02963]
- rpsS (M013TW_2205): small subunit ribosomal protein S19 [K02965]
- rpsB (M013TW_1196): small subunit ribosomal protein S2 [K02967]
- rpsC (M013TW_2203): small subunit ribosomal protein S3 [K02982]
- rpsD (M013TW_1732): small subunit ribosomal protein S4 [K02986]
- M013TW_0345: 30S ribosomal protein S6 [K02990]
- rpsG (M013TW_0533): small subunit ribosomal protein S7 [K02992]
- rpsH (M013TW_2196): small subunit ribosomal protein S8 [K02994]
- rpsI (M013TW_2177): small subunit ribosomal protein S9 [K02996]
